Pentose and glucuronate interconversions in an organism or community that the file does not name
Subsystem of SRR9205914.asm1 (Gibbons-Lab/2021_microbiome_course_data), a genome-scale metabolic model of an organism or community that the file does not name. It holds 3 reactions and 2 genes.
The model file names no subsystems; reactions are grouped by the subsystem or pathway that their identifiers have in BiGG, VMH, KEGG or MetaCyc, so a group may be only a fragment of its pathway.

- Alpha-L-Arabinan (3 subunits) + 2 H2O -> 3 L-Arabinose in the extracellular space. Alpha-N-arabinofuranosidase, encoded by k141_26_21.
- D-Arabitol [extracellular space] + H+ [extracellular space] -> D-Arabitol [cytosol] + H+ [cytosol]. D-arabinitol transport in via proton symporter, encoded by k141_65_203.
- D-Arabitol + Nicotinamide adenine dinucleotide <-> H+ + Nicotinamide adenine dinucleotide - reduced + D-Xylulose in the cytosol. D-arabitol dehydrogenase (EC 1.1.1.11), no gene assigned.